1736318.0 (lanl/friendlyNets): Glutathione metabolism
Organism: Pseudorhodoferax sp. Leaf274
7 reactions and 16 genes.
The model file names no subsystems; reactions are grouped by the subsystem or pathway that their identifiers have in BiGG, VMH, KEGG or MetaCyc, so a group may be only a fragment of its pathway.

1. 5-oxo-L-proline amidohydrolase (ATP-hydrolysing), EC 3.5.2.9
   5-Oxoproline + 2 H2O + ATP -> ADP + Phosphate + L-Glutamate + H+  (cytosol)
   Genes: WP_056899942.1 or WP_162243774.1 or WP_056899942.1 or WP_162243774.1

2. L-Glutamate:L-cysteine gamma-ligase (ADP-forming), EC 6.3.2.2
   L-Glutamate + L-Cysteine + ATP -> ADP + Phosphate + H+ + gamma-Glutamylcysteine  (cytosol)
   Genes: WP_056899921.1

3. gamma-L-Glutamyl-L-cysteine:glycine ligase (ADP-forming), EC 6.3.2.3
   ATP + Glycine + gamma-Glutamylcysteine -> ADP + Phosphate + GSH + H+  (cytosol)
   Genes: WP_056898530.1

4. Glutathione:hydrogen-peroxide oxidoreductase, EC 1.11.1.9
   H2O2 + 2 GSH -> 2 H2O + Oxidized glutathione  (cytosol)
   Genes: WP_056897712.1

5. glutathione:NADP+ oxidoreductase, EC 1.6.4.2, 1.8.1.7
   NADP + 2 GSH <-> NADPH + H+ + Oxidized glutathione  (cytosol)
   Genes: WP_056898641.1

6. glutathione gamma-glutamylaminopeptidase, EC 2.3.2.2, 3.4.19.13
   H2O + GSH <-> L-Glutamate + Cys-Gly  (cytosol)
   Genes: WP_056899802.1 or WP_056901919.1 or WP_056902205.1 or WP_056898849.1 or WP_235579301.1 or WP_056897160.1

7. L-cysteinylglycine dipeptidase, EC 3.4.11.1, 3.4.11.2, 3.4.11.23
   H2O + Cys-Gly <-> Glycine + L-Cysteine  (cytosol)
   Genes: WP_056898178.1 or WP_056900919.1 or WP_056902395.1 or WP_156374522.1

Genes: WP_056898530.1, WP_056899921.1, WP_056898178.1, WP_056900919.1, WP_056902395.1, WP_156374522.1, WP_056897712.1, WP_056899802.1, WP_056901919.1, WP_056902205.1, WP_056898849.1, WP_235579301.1, WP_056897160.1, WP_056898641.1, WP_056899942.1, WP_162243774.1